Amino sugar and nucleotide sugar metabolism in Saccharomyces cerevisiae S288C
Subsystem of The Consensus Genome-Scale Metabolic Model of Yeast (hongzhonglu/digital_cell_course), a genome-scale metabolic model of Saccharomyces cerevisiae S288C. It holds 8 reactions and 10 genes.

1. chitin synthase (r_0272), EC 2.4.1.16
   UDP-N-acetyl-alpha-D-glucosamine -> chitin + H+ + UDP  (cytoplasm)
   Genes: CHS3 [YBR023C] or CHS2 [YBR038W] or CHS1 [YNL192W]
   Evidence: PMID 16408321
   KEGG R02335; MetaNetX MNXR107446

2. [1,4-(N-Acetyl-beta-D-glucosaminyl)]n glycanohydrolase (r_4331), EC 3.2.1.14
   chitin + H2O <-> N-Acetyl-D-glucosamine  (cytoplasm)
   Genes: CTS2 [YDR371W] or CTS1 [YLR286C]
   KEGG R01206; MetaNetX MNXR106866
   Note: added after new annotation (PR #142)

3. phosphoglucosamine mutase (r_0890), EC 5.4.2.3
   alpha-D-glucosamine 1-phosphate <-> alpha-D-glucosamine 6-phosphate  (cytoplasm)
   Genes: PCM1 [YEL058W]
   Evidence: PMID 8174553
   KEGG R02060; MetaNetX MNXR102526

4. glucosamine-6-phosphate deaminase (r_0465)
   alpha-D-glucosamine 6-phosphate + H2O -> ammonium + D-fructose 6-phosphate  (cytoplasm)
   Evidence: PMID 369615
   MetaNetX MNXR125024

5. N-acetylglucosamine-6-phosphate synthase (r_0760), EC 2.3.1.4
   acetyl-CoA + alpha-D-glucosamine 6-phosphate -> CoA + H+ + N-acetyl-D-glucosamine 6-phosphate  (cytoplasm)
   Genes: GNA1 [YFL017C]
   Evidence: PMID 9867860
   KEGG R02058; MetaNetX MNXR95248
   Note: alternative MetaNetX ID MNXR124394 (PR #220) | rxnDirection curated (PR #227)

6. phosphoacetylglucosamine mutase (r_0882), EC 5.4.2.3
   N-acetyl-D-glucosamine 6-phosphate <-> N-acetyl-alpha-D-glucosamine 1-phosphate  (cytoplasm)
   Genes: PCM1 [YEL058W]
   Evidence: PMID 8174553
   KEGG R08193; MetaNetX MNXR111765

7. NADH:ferricytochrome-b5 oxidoreductase (r_4196), EC 1.6.2.2
   NADH + 2 Ferricytochrome b5 <-> H+ + NAD + 2 Ferrocytochrome b5  (endoplasmic reticulum membrane)
   Genes: CBR1 [YIL043C] or PGA3 [YML125C]
   KEGG R00100; MetaNetX MNXR106388
   Note: added after new annotation (PR #142)

8. NADH-cytochrome b5 reductase 1 (EC 1.6.2.2) (Microsomal cytochrome b reductase) (P35) (r_4197)
   NADH + 2 Ferricytochrome b5 <-> H+ + NAD + 2 Ferrocytochrome b5  (mitochondrion)
   Genes: CBR1 [YIL043C] or MCR1 [YKL150W] or PGA3 [YML125C]
   KEGG R00100; MetaNetX MNXR106388
   Note: added after new annotation (PR #142)

Genes: CHS3, CHS2, CHS1, GNA1, PCM1, CBR1, PGA3, MCR1, CTS2, CTS1